Purine and Pyrimidine Biosynthesis in Bacillus cytotoxicus NVH 391 98
Subsystem of EMBL GEMs Bacillus cytotoxicus NVH 391 98, a genome-scale metabolic model of Bacillus cytotoxicus NVH 391 98. It holds 18 reactions and 20 genes.
The model file names no subsystems; reactions are grouped by the subsystem or pathway that their identifiers have in BiGG, VMH, KEGG or MetaCyc, so a group may be only a fragment of its pathway.

reaction | equation | compartment | EC | gene rule | PMID
ASPCT: Aspartate carbamoyltransferase | L-Aspartate + Carbamoyl phosphate → N-Carbamoyl-L-aspartate + H+ + Phosphate | cytosol | 2.1.3.2 | WP_012094979.1 | -
DHORTS: Dihydroorotase | (S)-Dihydroorotate + H2O ⇌ N-Carbamoyl-L-aspartate + H+ | cytosol | 3.5.2.3 | WP_012094978.1 | -
CTPS2: CTP synthase (glutamine) | ATP + L-Glutamine + H2O + UTP → ADP + CTP + L-Glutamate + 2 H+ + Phosphate | cytosol | 6.3.4.2 | WP_012096305.1 | -
DHORDi: Dihydoorotic acid dehydrogenase  irreversible | (S)-Dihydroorotate + O2 → Hydrogen peroxide + Orotate | cytosol | 1.3.99.11 | WP_012094974.1 and WP_012094975.1 | -
ORPT: Orotate phosphoribosyltransferase | Orotidine 5'-phosphate + Diphosphate ⇌ Orotate + 5-Phospho-alpha-D-ribose 1-diphosphate | cytosol | 2.4.2.10 | WP_012094972.1 | -
GLUPRT: Glutamine phosphoribosyldiphosphate amidotransferase | L-Glutamine + H2O + 5-Phospho-alpha-D-ribose 1-diphosphate → L-Glutamate + Diphosphate + 5-Phospho-beta-D-ribosylamine | cytosol | 2.4.2.14 | WP_011983396.1 | -
PRAGSr: Phosphoribosylglycinamide synthase | ATP + Glycine + 5-Phospho-beta-D-ribosylamine ⇌ ADP + N1-(5-Phospho-D-ribosyl)glycinamide + H+ + Phosphate | cytosol | 6.3.4.13 | WP_011983400.1 | -
GARFT: Phosphoribosylglycinamide formyltransferase | 10-Formyltetrahydrofolate + N1-(5-Phospho-D-ribosyl)glycinamide ⇌ N2-Formyl-N1-(5-phospho-D-ribosyl)glycinamide + H+ + 5,6,7,8-Tetrahydrofolate | cytosol | 2.1.2.2 | WP_011983398.1 | -
AICART: Phosphoribosylaminoimidazolecarboxamide formyltransferase | 10-Formyltetrahydrofolate + 5-Amino-1-(5-Phospho-D-ribosyl)imidazole-4-carboxamide ⇌ 5-Formamido-1-(5-phospho-D-ribosyl)imidazole-4-carboxamide + 5,6,7,8-Tetrahydrofolate | cytosol | 2.1.2.3 | WP_011983399.1 | -
OMPDC: Orotidine-5'-phosphate decarboxylase | H+ + Orotidine 5'-phosphate → CO2 + UMP | cytosol | 4.1.1.23 | WP_012094973.1 | -
PRASCSi: Phosphoribosylaminoimidazolesuccinocarboxamide synthase | 5-amino-1-(5-phospho-D-ribosyl)imidazole-4-carboxylate + L-Aspartate + ATP → (S)-2-[5-Amino-1-(5-phospho-D-ribosyl)imidazole-4-carboxamido]succinate + ADP + H+ + Phosphate | cytosol | 6.3.2.6 | WP_011983392.1 | -
ADSL2r: Adenylosuccinate lyase | (S)-2-[5-Amino-1-(5-phospho-D-ribosyl)imidazole-4-carboxamido]succinate ⇌ 5-Amino-1-(5-Phospho-D-ribosyl)imidazole-4-carboxamide + Fumarate | cytosol | 4.3.2.2 | WP_011983391.1 | -
ADSL1r: Adenylsuccinate lyase | N6-(1,2-Dicarboxyethyl)-AMP ⇌ AMP + Fumarate | cytosol | 4.3.2.2 | WP_011983391.1 | -
ADSS: Adenylosuccinate synthase | L-Aspartate + GTP + IMP → N6-(1,2-Dicarboxyethyl)-AMP + GDP + 2 H+ + Phosphate | cytosol | 6.3.4.4 | WP_012096450.1 | -
GK2: Guanylate kinase  GMPdATP | DATP + GMP ⇌ DADP + GDP | cytosol | 2.7.4.8 | WP_012094967.1 | -
GMPR: GMP reductase | GMP + 2 H+ + NADPH → IMP + NADP+ + Ammonium | cytosol | 1.7.1.7 | WP_012096416.1 | -
IMPD: IMP dehydrogenase | H2O + IMP + NAD+ → H+ + NADH + Xanthosine 5'-phosphate | cytosol | 1.1.1.205 | WP_011983155.1 or WP_011983711.1 or WP_012095142.1 | -
GMPS2: GMP synthase | ATP + L-Glutamine + H2O + Xanthosine 5'-phosphate → AMP + L-Glutamate + GMP + 2 H+ + Diphosphate | cytosol | 6.3.5.2 | WP_041810185.1 | -

Genes: WP_011983391.1, WP_012096450.1, WP_011983399.1, WP_012094979.1, WP_012096305.1, WP_012094974.1, WP_012094975.1, WP_012094978.1, WP_011983398.1, WP_012094967.1, WP_011983396.1, WP_012096416.1, WP_041810185.1, WP_011983155.1, WP_011983711.1, WP_012095142.1, WP_012094973.1, WP_012094972.1, WP_011983400.1, WP_011983392.1